propanoyl-CoA degradation II in an organism or community that the file does not name
Subsystem of output (mishakula-group/BioEMMA_article), a genome-scale metabolic model of an organism or community that the file does not name. It holds 14 reactions and 9 genes.

- 3-Hydroxypropanoyl-CoA <=> H2O + Acrylyl-CoA in the cytosol. 3-Hydroxypropionyl-CoA hydro-lyase (EC 4.2.1.17), encoded by BJKHBEAE_00963 or BJKHBEAE_03119 or BJKHBEAE_04009.
- H2O + 3-Hydroxypropanoyl-CoA => 2 H+ + CoA + Hydracrylic acid in the cytosol. rxn02261 (EC 3.1.2.4), encoded by BJKHBEAE_04009.
- NAD + Hydracrylic acid <=> H+ + NADH + 3-Oxopropanoate in the cytosol. 3-hydroxypropanoate:NAD+ oxidoreductase (EC 1.1.1.59), encoded by BJKHBEAE_03327.
- NAD + CoA + 3-Oxopropanoate => CO2 + NADH + Acetyl-CoA in the cytosol. 3-Oxopropanoate:NAD+ oxidoreductase (decarboxylating, CoA-acetylating) (EC 1.2.1.18), encoded by BJKHBEAE_00715 or BJKHBEAE_02900 or BJKHBEAE_03328 or BJKHBEAE_03969 or BJKHBEAE_04001.
- NADP + CoA + 3-Oxopropanoate => CO2 + NADPH + Acetyl-CoA in the cytosol. 3-Oxopropanoate:NADP+ oxidoreductase (decarboxylating, CoA-acetylating) (EC 1.2.1.18), encoded by BJKHBEAE_00715 or BJKHBEAE_02900 or BJKHBEAE_03328 or BJKHBEAE_03969 or BJKHBEAE_04001.
- NADP + CoA + 3-Oxopropanoate <=> H+ + NADPH + Malonyl-CoA in the cytosol. 3-oxopropanoate:NADP+ oxidoreductase (CoA-malonylating) (EC 1.2.1.18), encoded by BJKHBEAE_00715 or BJKHBEAE_02900 or BJKHBEAE_03328 or BJKHBEAE_03969 or BJKHBEAE_04001.
- H2O + 3-Hydroxyisobutyryl-CoA => 2 H+ + CoA + 3-Hydroxyisobutyrate in the cytosol. 3-Hydroxy-2-methylpropanoyl-CoA hydrolase (EC 3.1.2.4), encoded by BJKHBEAE_04009.
- H2O + (S)-3-Hydroxyisobutyryl-CoA => H+ + CoA + 3-Hydroxyisobutyrate in the cytosol. (S)-3-Hydroxyisobutyryl-CoA hydrolase (EC 3.1.2.4), encoded by BJKHBEAE_04009.
- H+ + O2 + strcoa => H2O2 + (2E)-Octadecenoyl-CoA in the cytosol. acyl-CoA oxidase (octadecanoyl-CoA), peroxisomal (EC 1.3.3.6), no gene assigned.
- O2 + Palmitoyl-CoA => H2O2 + (2E)-Hexadecenoyl-CoA in the cytosol. acyl-CoA oxidase (hexadecanoyl-CoA), peroxisomal (EC 1.3.3.6), no gene assigned.
- O2 + Myristoyl-CoA => H2O2 + (2E)-Tetradecenoyl-CoA in the cytosol. acyl-CoA oxidase (EC 1.3.3.6), no gene assigned.
- O2 + Lauroyl-CoA => H2O2 + (2E)-Dodecenoyl-CoA in the cytosol. acyl-CoA oxidase (dodecanoyl-CoA), peroxisomal (EC 1.3.3.6), no gene assigned.
- O2 + Decanoyl-CoA => H2O2 + (2E)-Decenoyl-CoA in the cytosol. acyl-CoA oxidase (decanoyl-CoA), peroxisomal (EC 1.3.3.6), no gene assigned.
- H2O + 3-Hydroxyisobutyryl-CoA => 2 H+ + CoA + (2R)-3-hydroxy-2-methylpropanoate in the cytosol. 3-Hydroxy-2-methylpropanoyl-CoA hydrolase (EC 3.1.2.4), encoded by BJKHBEAE_04009.